Styrene degradation - Nocardioides sp. Arc9.136
KEGG pathway nocr00643
Organism: Nocardioides sp. Arc9.136 (Prokaryotes > Bacteria > Actinomycetota > Nocardioides)
Genes are placed on KEGG's reference pathway by orthology. The organism may not use every step.
Only part of this genome's gene assignments is listed here.
Class: Metabolism > Xenobiotics biodegradation and metabolism

Reactions:
- Homogentisate => 4-Maleylacetoacetate. Homogentisate + Oxygen <=> 4-Maleylacetoacetate (R02519, EC 1.13.11.5). Catalysed by homogentisate 1,2-dioxygenase: OSR43_03230.
- Acrylamide => Acrylic acid. Acrylic acid + Ammonia <=> Acrylamide + H2O (R05551, EC 3.5.1.4). Catalysed by amidase: OSR43_05260, OSR43_13225, OSR43_16735.
- 2-Phenylacetamide => Phenylacetic acid. 2-Phenylacetamide + H2O <=> Phenylacetic acid + Ammonia (R02540, EC 3.5.1.4). Catalysed by amidase: OSR43_05260, OSR43_13225, OSR43_16735.
